One subsystem of AGORA2 Escherichia coli KTE3, a genome-scale metabolic model of Escherichia coli KTE3, version 2.01: 15 reactions and 23 genes.

- 5-amino-1-(5-phospho-D-ribosyl)imidazole + H2O => 4-Amino-5-hydroxymethyl-2-methylpyrimidine + glycolaldehyde + 0.5 O2 + phosphate in the cytosol. 4-amino-5-hydroxymethyl-2-methylpyrimidine synthetase, encoded by WAU_RS00560. MetaNetX MNXR80464.
- 4-Amino-5-hydroxymethyl-2-methylpyrimidine + ATP => 4-Amino-2-methyl-5-phosphomethylpyrimidine + ADP + H+ in the cytosol. hydroxymethylpyrimidine kinase (ATP) (EC 2.7.1.49), encoded by WAU_RS10470. MetaNetX MNXR2985.
- 4-Amino-2-methyl-5-phosphomethylpyrimidine + ATP => 2-Methyl-4-amino-5-hydroxymethylpyrimidine diphosphate + ADP in the cytosol. phosphomethylpyrimidine kinase (EC 2.7.4.7), encoded by 1169316.3.2902_18.peg. MetaNetX MNXR69768.
- 2-Methyl-4-amino-5-hydroxymethylpyrimidine diphosphate + 4-Methyl-5-(2-phosphoethyl)-thiazole + H+ => Diphosphate + Thiamin monophosphate in the cytosol. thiamine-phosphate diphosphorylase (EC 2.5.1.3), encoded by WAU_RS00565. MetaNetX MNXR55960.
- H2O + Thiamin monophosphate => phosphate + Thiamin in the cytosol. Thiamin Phosphatase (EC 3.1.3.1, 3.1.3.100, 3.1.3.2), encoded by WP_001513821.1. KEGG R02135; MetaNetX MNXR104823.
- ATP + Thiamin => ADP + H+ + Thiamin monophosphate in the cytosol. thiamine kinase (EC 2.7.1.89), encoded by WP_001116600.1 or WAU_RS15390.
- ATP + Thiamin monophosphate => ADP + Thiamine diphosphate in the cytosol. thiamine-phosphate kinase (EC 2.7.4.16), encoded by WP_000742109.1 or WAU_RS18640.
- 2-Methyl-4-amino-5-hydroxymethylpyrimidine diphosphate + 4-Methyl-5-[2-(phosphonooxy)ethyl]-1,3-thiazole-2-carboxylate + 2 H+ <=> CO2 + Diphosphate + Thiamin monophosphate in the cytosol. Thiamine-phosphate diphosphorylase, encoded by 1169316.3.4975_5.peg.
- H2O + Thiamin => 4-Amino-5-hydroxymethyl-2-methylpyrimidine + 4-Methyl-5-(2-hydroxyethyl)-thiazole + H+ in the cytosol. thiaminase (EC 3.5.99.2), encoded by WP_000766886.1 or WAU_RS17585 or WP_001237072.1. MetaNetX MNXR5106.
- 4-Methyl-5-(2-hydroxyethyl)-thiazole + ATP => 4-Methyl-5-(2-phosphoethyl)-thiazole + ADP + H+ in the cytosol. hydroxyethylthiazole kinase (EC 2.7.1.50), encoded by WAU_RS10465 or WP_001195614.1. MetaNetX MNXR2946.
- 5-amino-1-(5-phospho-D-ribosyl)imidazole + H2O + NAD+ => 4-Amino-2-methyl-5-phosphomethylpyrimidine + 2 Formate + 3 H+ + NADH in the cytosol. 4-amino-2-methyl-5-phosphomethylpyrimidine synthetase, no gene assigned. MetaNetX MNXR68362.
- 5-amino-1-(5-phospho-D-ribosyl)imidazole + S-Adenosyl-L-methionine => 4-Amino-2-methyl-5-phosphomethylpyrimidine + carbon monoxide + 5-Deoxyadenosine + Formate + 2 H+ + L-methionine in the cytosol. 4-amino-2-methyl-5-phosphomethylpyrimidine synthetase, encoded by 1169316.3.4976_16.peg.
- Adenylyl-[ThiS protein] + S-sulfanylcysteine-[IscS protein] + NADPH <=> AMP + HS-[IscS protein] + NADP+ + Thiocarboxy-[ThiS protein] in the cytosol. tRNA uracil 4-sulfurtransferase, encoded by 1169316.3.1148_15.peg.
- 1-deoxy-D-xylulose 5-phosphate + Iminoglycine + Thiocarboxy-[ThiS protein] <=> 2-[(2R,5Z)-2-Carboxy-4-methylthiazol-5(2H)-ylidene]ethyl phosphate + 2 H2O + H+ + [ThiS protein] in the cytosol. Thiazole synthase, encoded by 1169316.3.4972.peg.
- ATP + L-cysteine + 1-deoxy-D-xylulose 5-phosphate + L-tyrosine => 4-Hydroxy-benzyl alcohol + 4-Methyl-5-(2-phosphoethyl)-thiazole + L-alanine + AMP + CO2 + H2O + H+ + Diphosphate in the cytosol. thiazole phosphate synthesis, encoded by WAU_RS00580 and WAU_RS00570 and unknown gene and (WAU_RS00575 or WP_001166228.1) and WP_000144575.1 and unknown gene. MetaNetX MNXR69971.

Subsystem: Thiamine metabolism